UMP biosynthesis I in Lachnobacterium bovis C6A12
Subsystem of Lachnobacterium_bovis_C6A12_[LacbovC6A12_FD]-draft (thh32/MiMiC2), a genome-scale metabolic model of Lachnobacterium bovis C6A12. It holds 4 reactions and 4 genes.

reaction | equation | compartment | EC | gene rule | PMID
rxn00189_c0: L-Glutamine amidohydrolase | H2O + L-Glutamine → L-Glutamate + NH3 | cytosol | 6.3.5.5, 2.7.2.9 | scaffold00006_103379_103981 and scaffold00008_29487_26371 and scaffold00008_30557_29505 | -
rxn00414_c0: hydrogen-carbonate:L-glutamine amido-ligase (ADP-forming, carbamate-phosphorylating) | H2O + 2 ATP + L-Glutamine + H2CO3 → Phosphate + 2 H+ + 2 ADP + L-Glutamate + Carbamoylphosphate | cytosol | 6.3.5.5, 2.7.2.9 | scaffold00008_29487_26371 and scaffold00008_30557_29505 | -
rxn01018_c0: Carbamoyl-phosphate:L-aspartate carbamoyltransferase | L-Aspartate + Carbamoylphosphate ⇌ Phosphate + H+ + N-Carbamoyl-L-aspartate | cytosol | 2.1.3.2 | scaffold00011_68331_69242 | -
rxn07456_c0: rxn07456 | 2 ATP + NH3 + H2CO3 → Phosphate + 2 H+ + 2 ADP + Carbamoylphosphate | cytosol | 6.3.5.5, 2.7.2.9 | scaffold00008_29487_26371 and scaffold00008_30557_29505 | -

Genes: scaffold00006_103379_103981, scaffold00008_29487_26371, scaffold00008_30557_29505, scaffold00011_68331_69242